Purine catabolism in Lactobacillus rhamnosus ATCC 8530
Subsystem of AGORA2 Lactobacillus rhamnosus ATCC 8530, a genome-scale metabolic model of Lactobacillus rhamnosus ATCC 8530, version 2.01. It holds 15 reactions and 17 genes.
Reactions are grouped by the subsystem they have in other AGORA2 strains.

1. 5aizc decarboxylase, EC 4.1.1.21
   5-amino-1-(5-phospho-D-ribosyl)imidazole-4-carboxylate + proton -> 5-amino-1-(5-phospho-D-ribosyl)imidazole + Carbon dioxide  (cytoplasm)
   Genes: (LRHK_RS08110 and (LRHK_RS05060 or LRHK_RS08105)) or LRHK_RS08105 or LRHK_RS05060 or LRHK_RS08110

2. 5-Hydroxyisourate amidohydrolase
   5-Hydroxyisourate + Water <-> 5-Hydroxy-2-oxo-4-ureido-2,5-dihydro-1H-imidazole-5-carboxylate + proton  (cytoplasm)
   Genes: LRHK_RS06590 or EL173_RS13970 or EL173_RS07590

3. Adenosine Deaminase, EC 3.5.4.4
   Adenosine + Water + proton -> Inosine + Ammonium  (cytoplasm)
   Genes: LRHK_RS09930 or add

4. Purine-Nucleoside Phosphorylase (Inosine), EC 2.4.2.1, 2.4.2.15
   Inosine + hydrogenphosphate <-> Hypoxanthine + alpha-D-Ribose 1-phosphate  (cytoplasm)
   Genes: LRHK_RS01450 or deoD

5. Purine-Nucleoside Phosphorylase (Deoxyinosine), EC 2.4.2.1, 2.4.2.4
   Deoxyinosine + hydrogenphosphate <-> 2-Deoxy-D-ribose 1-phosphate + Hypoxanthine  (cytoplasm)
   Genes: LRHK_RS01450 or deoD

6. Purine-Nucleoside Phosphorylase (Deoxyadenosine), EC 2.4.2.1
   2-deoxyadenosine + hydrogenphosphate <-> 2-Deoxy-D-ribose 1-phosphate + Adenine  (cytoplasm)
   Genes: LRHK_RS01450 or deoD

7. Purine-Nucleoside Phosphorylase (Deoxyguanosine), EC 2.4.2.1, 2.4.2.4
   Deoxyguanosine + hydrogenphosphate <-> 2-Deoxy-D-ribose 1-phosphate + Guanine  (cytoplasm)
   Genes: LRHK_RS01450 or deoD

8. Guanine Deaminase, EC 3.5.4.3
   Guanine + Water + proton -> Ammonium + Xanthine  (cytoplasm)
   Genes: LRHK_RS09930 or add

9. Xanthine hydrolysis
   Water + Xanthine <-> 5-Ureido-4-imidazole carboxylate + proton  (cytoplasm)
   Genes: LRHK_RS10310

10. xanthine phosphoribosyltransferase, EC 2.4.2.22, 2.4.2.8
   5-Phospho-alpha-D-ribose 1-diphosphate + Xanthine -> Diphosphate + Xanthosine 5-phosphate  (cytoplasm)
   Genes: LRHK_RS11425 or LRHK_RS05050 or EL173_RS05925

11. Purine-Nucleoside Phosphorylase (Guanosine), EC 2.4.2.1, 2.4.2.15
   Guanosine + hydrogenphosphate <-> Guanine + alpha-D-Ribose 1-phosphate  (cytoplasm)
   Genes: LRHK_RS01450 or deoD

12. Purine nucleoside:orthophosphate ribosyltransferase
   Nebularine + hydrogenphosphate <-> Purine + alpha-D-Ribose 1-phosphate  (cytoplasm)
   Genes: deoD

13. Urate-3-ribonucleoside:orthophosphate D-ribosyltransferase
   hydrogenphosphate + Urate-3-ribonucleoside <-> alpha-D-Ribose 1-phosphate + Urate  (cytoplasm)
   Genes: EL173_RS11280 or LRHK_RS09925

14. adenosine hydrolase, EC 3.2.2.8
   Adenosine + Water -> Adenine + D-ribose  (cytoplasm)
   Genes: LRHK_RS01850

15. N-Formiminoglycine hydroxylase
   N-Formimidoylglycine <-> 4-Imidazolone + Water + proton  (cytoplasm)
   Genes: LRHK_RS10310

Genes: LRHK_RS08110, LRHK_RS05060, LRHK_RS08105, LRHK_RS06590, EL173_RS13970, EL173_RS07590, LRHK_RS09930, add, LRHK_RS01850, LRHK_RS10310, deoD, LRHK_RS01450, EL173_RS11280, LRHK_RS09925, LRHK_RS11425, LRHK_RS05050, EL173_RS05925